Kdo transfer to lipid IVA III (Chlamydia) in an organism or community that the file does not name
Subsystem of bin_006 (David-Lee86/min-com-choc), a genome-scale metabolic model of an organism or community that the file does not name. It holds 3 reactions and 3 genes.

1. (KDO)3-lipid IVA (2->4) 3-deoxy-D-manno-octulosonic acid transferase (RXN-11326)
   CMP-3-deoxy-β-D-manno-octulosonate + α-Kdo-(2->4)-α-Kdo-(2->6)-lipid IVA (E. coli) => α-Kdo-(2->4)-α-Kdo-(2->4)-α-Kdo-(2->6)-lipid IVA + CMP + H+  (cytosol)
   Genes: (bin_006_contig23_7453_7647_+) or (bin_006_contig23_6820_7359_+) or (bin_006_contig45_27881_29158_-)

2. (KDO)2-lipid IVA (2-8) 3-deoxy-D-manno-octulosonic acid transferase (RXN-11323)
   CMP-3-deoxy-β-D-manno-octulosonate + α-Kdo-(2->4)-α-Kdo-(2->6)-lipid IVA (E. coli) => α-Kdo-(2->8)-α-Kdo-(2->4)-α-Kdo-(2->6)-lipid IVA + CMP + H+  (cytosol)
   Genes: (bin_006_contig23_7453_7647_+) or (bin_006_contig23_6820_7359_+) or (bin_006_contig45_27881_29158_-)

3. (KDO)3-lipid IVA (2-4) 3-deoxy-D-manno-octulosonic acid transferase (RXN-11327)
   CMP-3-deoxy-β-D-manno-octulosonate + α-Kdo-(2->8)-α-Kdo-(2->4)-α-Kdo-(2->6)-lipid IVA => α-Kdo-(2->8)-[α-Kdo-(2->4)]-α-Kdo-(2->4)-α-Kdo-(2->6)-lipid IVA + CMP + H+  (cytosol)
   Genes: (bin_006_contig23_7453_7647_+) or (bin_006_contig23_6820_7359_+) or (bin_006_contig45_27881_29158_-)